O-glycan degradation in Bacteroides thetaiotaomicron VPI-5482
Subsystem of BTH_iAH991_w_gprs_copy (wbryant/incognito), a genome-scale metabolic model of Bacteroides thetaiotaomicron VPI-5482. It holds 15 reactions and 44 genes.
The model file names no subsystems; reactions are grouped by the subsystem or pathway that their identifiers have in BiGG, VMH, KEGG or MetaCyc, so a group may be only a fragment of its pathway.

reaction | equation | compartment | EC | gene rule | PMID
GALASE_OGLYCAN1e: Beta-galactosidase, mucin-type O-glycans, extracellular | H2O + F1alpha -> D-Galactose + Core 6 | extracellular | - | BT_4241 and BT_4246 and BT_4247 | -
GLCNACASE_OGLYCAN1e: N-acetylglucosaminidase, mucin-type O-glycans, extracellular | H2O + Core 6 -> N-Acetyl-D-glucosamine + Tn antigen | extracellular | - | (BT_2825 or BT_1038 or BT_1044 or BT_1048 or BT_0865 or BT_1282 or BT_3753 or BT_4132 or BT_4406 or BT_3985 or BT_3987) and ((BT_1039 and BT_1040) or (BT_1042 and BT_1043) or (BT_1046 and BT_1047) or (BT_4134 and BT_4135) or (BT_4404 and BT_4405) or (BT_3983 and BT_3984) or (BT_0866 and BT_0867) or (BT_3751 and BT_3752) or (BT_1280 and BT_1281) or (BT_3958 and BT_3959) or (BT_4633 and BT_4634) or (BT_2818 and BT_2819) or (BT_2820 and BT_2821)) | -
GALNACASE_OGLYCAN1e: N-acetylgalactosaminidase, mucin-type O-glycans, extracellular | H2O + Tn antigen -> N-Acetyl-D-galactosamine + protein-linked serine or threonine residue (O-glycosylation site) | extracellular | - | BT_0065 | -
GALASE_OGLYCAN3e: Beta-galactosidase, mucin-type O-glycans, extracellular | H2O + Core 8 -> D-Galactose + Tn antigen | extracellular | - | BT_4241 and BT_4246 and BT_4247 | -
GALNACASE_OGLYCAN2e: N-acetylgalactosaminidase, mucin-type O-glycans, extracellular | H2O + Core 5 -> N-Acetyl-D-galactosamine + Tn antigen | extracellular | - | BT_0065 | -
GALNACASE_OGLYCAN3e: N-acetylgalactosaminidase, mucin-type O-glycans, extracellular | H2O + Core 7 -> N-Acetyl-D-galactosamine + Tn antigen | extracellular | - | BT_0065 | -
GLCNACASE_OGLYCAN2e: N-acetylglucosaminidase, mucin-type O-glycans, extracellular | H2O + GlcNAc-alpha-1,4-Core 2 -> N-Acetyl-D-glucosamine + Core 2 | extracellular | - | (BT_2825 or BT_1038 or BT_1044 or BT_1048 or BT_0865 or BT_1282 or BT_3753 or BT_4132 or BT_4406 or BT_3985 or BT_3987) and ((BT_1039 and BT_1040) or (BT_1042 and BT_1043) or (BT_1046 and BT_1047) or (BT_4134 and BT_4135) or (BT_4404 and BT_4405) or (BT_3983 and BT_3984) or (BT_0866 and BT_0867) or (BT_3751 and BT_3752) or (BT_1280 and BT_1281) or (BT_3958 and BT_3959) or (BT_4633 and BT_4634) or (BT_2818 and BT_2819) or (BT_2820 and BT_2821)) | -
GLCNACASE_OGLYCAN3e: N-acetylglucosaminidase, mucin-type O-glycans, extracellular | H2O + Core 2 -> N-Acetyl-D-glucosamine + T antigen (core 1) | extracellular | - | (BT_2825 or BT_1038 or BT_1044 or BT_1048 or BT_0865 or BT_1282 or BT_3753 or BT_4132 or BT_4406 or BT_3985 or BT_3987) and ((BT_1039 and BT_1040) or (BT_1042 and BT_1043) or (BT_1046 and BT_1047) or (BT_4134 and BT_4135) or (BT_4404 and BT_4405) or (BT_3983 and BT_3984) or (BT_0866 and BT_0867) or (BT_3751 and BT_3752) or (BT_1280 and BT_1281) or (BT_3958 and BT_3959) or (BT_4633 and BT_4634) or (BT_2818 and BT_2819) or (BT_2820 and BT_2821)) | -
GALASE_OGLYCAN2e: Beta-galactosidase, mucin-type O-glycans, extracellular | H2O + T antigen (core 1) -> D-Galactose + Tn antigen | extracellular | - | BT_4241 and BT_4246 and BT_4247 | -
GLCNACASE_OGLYCAN4e: N-acetylglucosaminidase, mucin-type O-glycans, extracellular | H2O + GlcNAc-alpha-1,4-Core 1 -> N-Acetyl-D-glucosamine + T antigen (core 1) | extracellular | - | (BT_2825 or BT_1038 or BT_1044 or BT_1048 or BT_0865 or BT_1282 or BT_3753 or BT_4132 or BT_4406 or BT_3985 or BT_3987) and ((BT_1039 and BT_1040) or (BT_1042 and BT_1043) or (BT_1046 and BT_1047) or (BT_4134 and BT_4135) or (BT_4404 and BT_4405) or (BT_3983 and BT_3984) or (BT_0866 and BT_0867) or (BT_3751 and BT_3752) or (BT_1280 and BT_1281) or (BT_3958 and BT_3959) or (BT_4633 and BT_4634) or (BT_2818 and BT_2819) or (BT_2820 and BT_2821)) | -
GLCNACASE_OGLYCAN5e: N-acetylglucosaminidase, mucin-type O-glycans, extracellular | H2O + Core 4 -> N-Acetyl-D-glucosamine + Core 3 | extracellular | - | (BT_2825 or BT_1038 or BT_1044 or BT_1048 or BT_0865 or BT_1282 or BT_3753 or BT_4132 or BT_4406 or BT_3985 or BT_3987) and ((BT_1039 and BT_1040) or (BT_1042 and BT_1043) or (BT_1046 and BT_1047) or (BT_4134 and BT_4135) or (BT_4404 and BT_4405) or (BT_3983 and BT_3984) or (BT_0866 and BT_0867) or (BT_3751 and BT_3752) or (BT_1280 and BT_1281) or (BT_3958 and BT_3959) or (BT_4633 and BT_4634) or (BT_2818 and BT_2819) or (BT_2820 and BT_2821)) | -
GLCNACASE_OGLYCAN6e: N-acetylglucosaminidase, mucin-type O-glycans, extracellular | H2O + Core 3 -> N-Acetyl-D-glucosamine + Tn antigen | extracellular | - | (BT_2825 or BT_1038 or BT_1044 or BT_1048 or BT_0865 or BT_1282 or BT_3753 or BT_4132 or BT_4406 or BT_3985 or BT_3987) and ((BT_1039 and BT_1040) or (BT_1042 and BT_1043) or (BT_1046 and BT_1047) or (BT_4134 and BT_4135) or (BT_4404 and BT_4405) or (BT_3983 and BT_3984) or (BT_0866 and BT_0867) or (BT_3751 and BT_3752) or (BT_1280 and BT_1281) or (BT_3958 and BT_3959) or (BT_4633 and BT_4634) or (BT_2818 and BT_2819) or (BT_2820 and BT_2821)) | -
SIAASE_OGLYCAN1e: Sialidase, mucin-type O-glycans, extracellular | H2O + sialyl-Tn antigen -> N-Acetylneuraminate + Tn antigen | extracellular | - | BT_0455 or BT_2194 or BT_2892 | -
SIAASE_OGLYCAN2e: Sialidase, mucin-type O-glycans, extracellular | H2O + disialyl-T antigen -> N-Acetylneuraminate + sialyl-T antigen | extracellular | - | BT_0455 or BT_2194 or BT_2892 | -
SIAASE_OGLYCAN3e: Sialidase, mucin-type O-glycans, extracellular | H2O + sialyl-T antigen -> N-Acetylneuraminate + T antigen (core 1) | extracellular | - | BT_0455 or BT_2194 or BT_2892 | -